Metabolic pathways - Stenella coeruleoalba (striped dolphin) (part 5 of 7)
KEGG pathway scoo01100
Organism: Stenella coeruleoalba (striped dolphin)
Genes are placed on KEGG's reference pathway by orthology. The organism may not use every step.
Only part of this genome's gene assignments is listed here.

## Further reactions
* CMP <=> Cytidine. UTP + Cytidine <=> UDP + CMP (R00516). Catalysed by uridine kinase: UCK1, UCK2, UCKL1.
* CMP <=> Cytidine. GTP + Cytidine <=> GDP + CMP (R00517, EC 2.7.1.48). Catalysed by uridine kinase: UCK1, UCK2, UCKL1.
* CMP <=> Cytidine. dATP + Cytidine <=> dADP + CMP (R01548). Catalysed by uridine kinase: UCK1, UCK2, UCKL1.
* CMP <=> Cytidine. dGTP + Cytidine <=> dGDP + CMP (R02091). Catalysed by uridine kinase: UCK1, UCK2, UCKL1.
* CMP <=> Cytidine. dCTP + Cytidine <=> dCDP + CMP (R02371). Catalysed by uridine kinase: UCK1, UCK2, UCKL1.
* CMP <=> Cytidine. dUTP + Cytidine <=> dUDP + CMP (R02372). Catalysed by uridine kinase: UCK1, UCK2, UCKL1.
* CTP <=> CDP. CTP + H2O <=> CDP + Orthophosphate (R00569, EC 3.6.1.5). Catalysed by apyrase: ENTPD1, ENTPD3.
* CDP <=> CMP. ATP + CMP <=> ADP + CDP (R00512, EC 2.7.4.14). Catalysed by UMP-CMP kinase: CMPK1.
* CDP <=> CMP. CDP + H2O <=> CMP + Orthophosphate (R00514, EC 3.6.1.5). Catalysed by apyrase: ENTPD1, ENTPD3.
* UTP <=> UDP. UTP + H2O <=> UDP + Orthophosphate (R00159, EC 3.6.1.5). Catalysed by apyrase: ENTPD1, ENTPD3.
* dUDP <=> dUMP. ATP + dUMP <=> ADP + dUDP (R02098, EC 2.7.4.9). Catalysed by dTMP kinase: DTYMK.
* L-Lysine + Biotin <=> Biocytin. Biocytin + H2O <=> Biotin + L-Lysine (R01077, EC 3.5.1.12). Catalysed by biotinidase: BTD (307187374).
* D-Proline <=> 1-Pyrroline-2-carboxylate. D-Proline + Oxygen <=> 1-Pyrroline-2-carboxylate + Hydrogen peroxide (R02894, EC 1.4.3.3). Catalysed by D-amino-acid oxidase: DAO.
* Cadaverine <=> 5-Aminopentanal. Cadaverine + H2O + Oxygen <=> 5-Aminopentanal + Ammonia + Hydrogen peroxide (R06740, EC 1.4.3.21). Catalysed by primary-amine oxidase: AOC2 (307177868), AOC3 (307178005).
* (S)-2,3,4,5-Tetrahydropyridine-2-carboxylate <=> L-Pipecolate. L-Pipecolate + Oxygen <=> (S)-2,3,4,5-Tetrahydropyridine-2-carboxylate + Hydrogen peroxide (R02204, EC 1.5.3.7). Catalysed by sarcosine oxidase / L-pipecolate oxidase: PIPOX.
* L-Serine <=> D-Serine (R00589, EC 5.1.1.18). Catalysed by serine racemase: SRR (307177558).
* L-Serine <=> L-Cysteine. L-Serine + Hydrogen sulfide <=> L-Cysteine + H2O (R00891, EC 4.2.1.22). Catalysed by cystathionine beta-synthase: CBS.
* Chitin <=> N-Acetyl-D-glucosamine. Chitin + H2O <=> N-Acetyl-D-glucosamine + Chitin (R01206, EC 3.2.1.14). Catalysed by chitinase: ACYUVP_016693 (307191420), ACYUVP_021263 (307195990).
* Chitin <=> Chitobiose. Chitin + H2O <=> Chitobiose + Chitin (R02334, EC 3.2.1.14). Catalysed by chitinase: ACYUVP_016693, ACYUVP_021263.
* Uroporphyrinogen I <=> Coproporphyrinogen I. Uroporphyrinogen I <=> Coproporphyrinogen I + 4 CO2 (R04972, EC 4.1.1.37). Catalysed by uroporphyrinogen decarboxylase: UROD.
* Heme <=> Biliverdin. Heme + 3 [Reduced NADPH---hemoprotein reductase] + 3 Oxygen <=> Biliverdin + CO + Fe2+ + 3 [Oxidized NADPH---hemoprotein reductase] + 3 H2O (R00311, EC 1.14.14.18). Catalysed by heme oxygenase 1: HMOX1 (307194806).
* Heme <=> Heme O. Heme + H2O + trans,trans-Farnesyl diphosphate <=> Heme O + Diphosphate (R07411, EC 2.5.1.141). Catalysed by heme o synthase: COX10 (307177094).
* alpha-D-Ribose 1-phosphate <=> D-Ribose 5-phosphate (R01057, EC 5.4.2.2). Catalysed by phosphoglucomutase: PGM1.
* UMP <=> UTP. UTP + H2O <=> UMP + Diphosphate (R00662, EC 3.6.1.9). Catalysed by ectonucleotide pyrophosphatase/phosphodiesterase family member 1/3: ENPP3, ENPP1.
* UMP <=> Uridine. UMP + H2O <=> Uridine + Orthophosphate (R00963, EC 3.1.3.5). Catalysed by 5'-nucleotidase: NT5C2, NT5M, NT5C, NT5C1A, NT5C1B.
* UMP <=> Uridine. UTP + Uridine <=> UDP + UMP (R00967). Catalysed by uridine kinase: UCK1, UCK2, UCKL1.
* UMP <=> Uridine. GTP + Uridine <=> GDP + UMP (R00968, EC 2.7.1.48). Catalysed by uridine kinase: UCK1, UCK2, UCKL1.
* UMP <=> Uridine. ITP + Uridine <=> IDP + UMP (R00970). Catalysed by uridine kinase: UCK1, UCK2, UCKL1.
* UMP <=> Uridine. dGTP + Uridine <=> dGDP + UMP (R01880). Catalysed by uridine kinase: UCK1, UCK2, UCKL1.
* UMP <=> Uridine. dTTP + Uridine <=> dTDP + UMP (R02097). Catalysed by uridine kinase: UCK1, UCK2, UCKL1.
* UMP <=> Uridine. dCTP + Uridine <=> dCDP + UMP (R02327). Catalysed by uridine kinase: UCK1, UCK2, UCKL1.
* UMP <=> Uridine. dUTP + Uridine <=> dUDP + UMP (R02332). Catalysed by uridine kinase: UCK1, UCK2, UCKL1.
* Riboflavin <=> FMN. FMN + H2O <=> Riboflavin + Orthophosphate (R00548, EC 3.1.3.2). Catalysed by tartrate-resistant acid phosphatase type 5: ACP5 (307184385).
* FAD <=> FMN. FAD + H2O <=> AMP + FMN (R00160, EC 3.6.1.9). Catalysed by ectonucleotide pyrophosphatase/phosphodiesterase family member 1/3: ENPP3, ENPP1.
* Thiamin diphosphate <=> Thiamin triphosphate. Thiamin triphosphate + H2O <=> Thiamin diphosphate + Orthophosphate (R00618, EC 3.6.1.28). Catalysed by thiamine-triphosphatase: THTPA (307182109).
* 1-Phosphatidyl-D-myo-inositol <=> Inositol 1-phosphate. 1-Phosphatidyl-D-myo-inositol + H2O <=> Inositol 1-phosphate + 1,2-Diacyl-sn-glycerol (R03332, EC 3.1.4.11). Catalysed by phosphatidylinositol phospholipase C, gamma-1: PLCG1; phosphatidylinositol phospholipase C, delta: PLCD3, PLCD4, PLCD1; phosphatidylinositol phospholipase C, beta: PLCB2, PLCB3, PLCB4, PLCB1; phosphatidylinositol phospholipase C, gamma-2: PLCG2; phosphatidylinositol phospholipase C, eta: PLCH1.
* myo-Inositol + CDP-diacylglycerol <=> 1-Phosphatidyl-D-myo-inositol. CDP-diacylglycerol + myo-Inositol <=> CMP + 1-Phosphatidyl-D-myo-inositol (R01802, EC 2.7.8.11). Catalysed by CDP-diacylglycerol--inositol 3-phosphatidyltransferase: CDIPT (307198191).
* 1-Phosphatidyl-D-myo-inositol <=> 1-Phosphatidyl-1D-myo-inositol 3-phosphate. ATP + 1-Phosphatidyl-D-myo-inositol <=> ADP + 1-Phosphatidyl-1D-myo-inositol 3-phosphate (R03362, EC 2.7.1.137, 2.7.1.154). Catalysed by phosphatidylinositol 3-kinase: PIK3C3 (307196849); phosphatidylinositol-4-phosphate 3-kinase: PIK3C2B (307181663), PIK3C2A (307189930), PIK3C2G (307194746).
* 1-Phosphatidyl-D-myo-inositol <=> 1-Phosphatidyl-1D-myo-inositol 4-phosphate. 1-Phosphatidyl-1D-myo-inositol 4-phosphate + H2O <=> 1-Phosphatidyl-D-myo-inositol + Orthophosphate (R11680, EC 3.1.3.-). Catalysed by phosphatidylinositol 4-phosphatase: SACM1L (307192689); phosphatidylinositol 4-phosphatase: INPP5F (307174933).
* 1-Phosphatidyl-1D-myo-inositol 4-phosphate <=> 1-Phosphatidyl-D-myo-inositol 4,5-bisphosphate. 1-Phosphatidyl-D-myo-inositol 4,5-bisphosphate + H2O <=> 1-Phosphatidyl-1D-myo-inositol 4-phosphate + Orthophosphate (R04404, EC 3.1.3.36). Catalysed by inositol polyphosphate 5-phosphatase INPP5E: INPP5E (307188808); synaptojanin: SYNJ1 (307186870), SYNJ2 (307195315).
* 1-Phosphatidyl-1D-myo-inositol 4-phosphate <=> 1-Phosphatidyl-1D-myo-inositol 3,4-bisphosphate. ATP + 1-Phosphatidyl-1D-myo-inositol 4-phosphate <=> ADP + 1-Phosphatidyl-1D-myo-inositol 3,4-bisphosphate (R05795, EC 2.7.1.154). Catalysed by phosphatidylinositol-4-phosphate 3-kinase: PIK3C2B, PIK3C2A, PIK3C2G.
* 1-Phosphatidyl-1D-myo-inositol 3,4-bisphosphate <=> 1-Phosphatidyl-1D-myo-inositol 3-phosphate. 1-Phosphatidyl-1D-myo-inositol 3,4-bisphosphate + H2O <=> 1-Phosphatidyl-1D-myo-inositol 3-phosphate + Orthophosphate (R07299, EC 3.1.3.66). Catalysed by inositol polyphosphate-4-phosphatase: INPP4B, INPP4A.
* (GlcN)1 (Ino(acyl)-P)1 (Man)3 (EtN)1 (P)1 <=> (GlcN)1 (Ino(acyl)-P)1 (Man)4 (EtN)1 (P)1. Dolichyl phosphate D-mannose + G00149 <=> Dolichyl phosphate + G00140 (R07129, EC 2.4.1.-). Catalysed by GPI mannosyltransferase 4: PIGZ (307187217).
* (GlcN)1 (Ino(acyl)-P)1 (Man)4 (EtN)1 (P)1 <=> (GlcN)1 (Ino(acyl)-P)1 (Man)4 (EtN)2 (P)2. Phosphatidylethanolamine + G00140 <=> 1,2-Diacyl-sn-glycerol + G00141 (R05923, EC 2.7.-.-). Catalysed by GPI ethanolamine phosphate transferase 2/3 subunit F: PIGF.
* (GlcN)1 (Ino(acyl)-P)1 (Man)4 (EtN)2 (P)2 <=> (GlcN)1 (Ino(acyl)-P)1 (Man)4 (EtN)3 (P)3. Phosphatidylethanolamine + G00141 <=> 1,2-Diacyl-sn-glycerol + G00151 (R05924, EC 2.7.-.-). Catalysed by GPI ethanolamine phosphate transferase 2/3 subunit F: PIGF.
* L-Homocysteine <=> L-Methionine. S-Methyl-L-methionine + L-Homocysteine <=> 2 L-Methionine (R11063, EC 2.1.1.10). Catalysed by homocysteine S-methyltransferase: BHMT2 (307183848).
* UDP-glucose <=> D-Glucose 1-phosphate. UDP-glucose + H2O <=> UMP + D-Glucose 1-phosphate (R00287, EC 3.6.1.9). Catalysed by ectonucleotide pyrophosphatase/phosphodiesterase family member 1/3: ENPP3, ENPP1.
* Sucrose <=> D-Glucose + D-Fructose. Sucrose + H2O <=> D-Fructose + D-Glucose (R00801, EC 3.2.1.10, 3.2.1.20, 3.2.1.48). Catalysed by sucrase-isomaltase: SI; lysosomal alpha-glucosidase: GAA (307177441); neutral alpha-glucosidase C: GANC (307178571).
* D-Glucose 1-phosphate <=> alpha-D-Glucose 1,6-bisphosphate. 3-Phospho-D-glyceroyl phosphate + D-Glucose 1-phosphate <=> 3-Phospho-D-glycerate + alpha-D-Glucose 1,6-bisphosphate (R01660, EC 2.7.1.106). Catalysed by glucose-1,6-bisphosphate synthase: PGM2L1 (307190136).
* D-Glucuronolactone <=> D-Glucarate. D-Glucuronolactone + NAD+ + 2 H2O <=> D-Glucarate + NADH + H+ (R02957, EC 1.2.1.3). Catalysed by aldehyde dehydrogenase family 9 member A1: ALDH9A1.
* L-Arabitol <=> L-Arabinose. L-Arabitol + NAD+ <=> L-Arabinose + NADH + H+ (R01758, EC 1.1.1.21). Catalysed by aldehyde reductase: ACYUVP_017106 (307191833).
* L-Arabitol <=> L-Arabinose. L-Arabitol + NADP+ <=> L-Arabinose + NADPH + H+ (R01759, EC 1.1.1.21). Catalysed by aldehyde reductase: ACYUVP_017106.
* (GlcNAc)3 (Man)3 (Asn)1 <=> (GlcNAc)3 (LFuc)1 (Man)3 (Asn)1. GDP-L-fucose + G00014 <=> GDP + G10770 (R09319, EC 2.4.1.68). Catalysed by glycoprotein 6-alpha-L-fucosyltransferase: FUT8.
* (Gal)1 (GlcNAc)3 (LFuc)1 (Man)3 (Asn)1 <=> (Gal)1 (GlcNAc)2 (LFuc)1 (Man)3 (Asn)1. G13057 + H2O <=> N-Acetyl-D-glucosamine + G13058 (R09323, EC 3.2.1.52). Catalysed by hexosaminidase: HEXD (307177159).
* Indole-3-acetaldehyde <=> Indole-3-acetate. Indole-3-acetaldehyde + NAD+ + H2O <=> Indole-3-acetate + NADH + H+ (R02678, EC 1.2.1.3). Catalysed by aldehyde dehydrogenase family 9 member A1: ALDH9A1.
* L-Kynurenine <=> 4-(2-Aminophenyl)-2,4-dioxobutanoate. L-Kynurenine + 2-Oxoglutarate <=> 4-(2-Aminophenyl)-2,4-dioxobutanoate + L-Glutamate (R01956, EC 2.6.1.7). Catalysed by kynurenine---oxoglutarate transaminase / cysteine-S-conjugate beta-lyase / glutamine---phenylpyruvate transaminase: KYAT3, KYAT1; kynurenine/2-aminoadipate aminotransferase: ACYUVP_014359, ACYUVP_014361.
* 3-Hydroxyanthranilate <=> Cinnavalininate. 2 3-Hydroxyanthranilate + 4 Oxygen <=> Cinnavalininate + 2 Superoxide + 2 Hydrogen peroxide + 2 H+ (R02670, EC 1.11.1.6). Catalysed by catalase: CAT (307191084).
* 1-Methylnicotinamide <=> N1-Methyl-4-pyridone-5-carboxamide. 1-Methylnicotinamide + Oxygen + H2O <=> N1-Methyl-4-pyridone-5-carboxamide + Hydrogen peroxide + H+ (R04085, EC 1.2.3.1). Catalysed by aldehyde oxidase: AOX1, ACYUVP_012938.
* 1-Methylnicotinamide <=> N1-Methyl-2-pyridone-5-carboxamide. 1-Methylnicotinamide + Oxygen + H2O <=> N1-Methyl-2-pyridone-5-carboxamide + Hydrogen peroxide + H+ (R08408, EC 1.2.3.1). Catalysed by aldehyde oxidase: AOX1, ACYUVP_012938.
* Nicotinate D-ribonucleotide <=> Deamino-NAD+. Deamino-NAD+ + H2O <=> AMP + Nicotinate D-ribonucleotide (R03004, EC 3.6.1.22, 3.6.1.9). Catalysed by ectonucleotide pyrophosphatase/phosphodiesterase family member 1/3: ENPP3, ENPP1; NAD+ diphosphatase: NUDT12 (307184302).
* Nicotinate D-ribonucleotide <=> Nicotinate D-ribonucleoside. Nicotinate D-ribonucleotide + H2O <=> Nicotinate D-ribonucleoside + Orthophosphate (R03346, EC 3.1.3.5). Catalysed by 5'-nucleotidase: NT5C2, NT5M, NT5C, NT5C1A, NT5C1B.
* Nicotinate D-ribonucleotide <=> Nicotinate D-ribonucleoside. Nicotinate D-ribonucleotide + ADP <=> Nicotinate D-ribonucleoside + ATP (R03347, EC 2.7.1.173). Catalysed by nicotinamide/nicotinate riboside kinase: NMRK2 (307184183), NMRK1 (307189417).
* NAD+ <=> Nicotinamide. NAD+ + H2O <=> Nicotinamide + ADP-ribose (R00102, EC 3.2.2.6). Catalysed by ADP-ribosyl cyclase 2: BST1 (307185567).
* NAD+ <=> Nicotinamide. NAD+ + Histone N6-acetyl-L-lysine + H2O <=> Nicotinamide + Histone-L-lysine + O-Acetyl-ADP-ribose + H+ (R10633, EC 2.3.1.286). Catalysed by NAD-dependent protein deacetylase sirtuin 3: SIRT3 (307190297); NAD-dependent protein deacetylase sirtuin 5: SIRT5 (307192122).
* NAD+ <=> Nicotinamide. NAD+ + Protein N6-acetyl-L-lysine + H2O <=> Nicotinamide + Protein lysine + O-Acetyl-ADP-ribose + H+ (R10634, EC 2.3.1.286). Catalysed by NAD-dependent protein deacetylase sirtuin 3: SIRT3; NAD-dependent protein deacetylase sirtuin 5: SIRT5.
* NAD+ <=> NADP+. NADPH + NAD+ + H+ <=> NADP+ + NADH + H+ (R13176, EC 7.1.1.1). Catalysed by proton-translocating NAD(P)+ transhydrogenase: NNT (307184786).
* dGDP <=> dGTP. dGTP + Pyruvate <=> dGDP + Phosphoenolpyruvate (R01858, EC 2.7.1.40). Catalysed by pyruvate kinase: PKM; pyruvate kinase isozymes R/L: PKLR.
* dCDP <=> dCMP. ATP + dCMP <=> ADP + dCDP (R01665, EC 2.7.4.14). Catalysed by UMP-CMP kinase: CMPK1.
* Links Enzyme N6-(lipoyl)lysine + 4-Methyl-2-oxopentanoate and [Dihydrolipoyllysine-residue (2-methylpropanoyl)transferase] S-(3-methylbutanoyl)dihydrolipoyllysine. 4-Methyl-2-oxopentanoate + Enzyme N6-(lipoyl)lysine <=> [Dihydrolipoyllysine-residue (2-methylpropanoyl)transferase] S-(3-methylbutanoyl)dihydrolipoyllysine + CO2 (R01702, EC 1.2.4.4). Catalysed by 2-oxoisovalerate dehydrogenase E1 component subunit alpha: BCKDHA.
* L-Arginine <=> N(omega)-Hydroxyarginine. L-Arginine + Oxygen + NADPH + H+ <=> N(omega)-Hydroxyarginine + NADP+ + H2O (R00558, EC 1.14.13.39). Catalysed by nitric-oxide synthase, brain: NOS1 (307197007); nitric-oxide synthase, inducible: NOS2 (307177055).
* N(omega)-Hydroxyarginine <=> Nitric oxide. NADPH + 2 N(omega)-Hydroxyarginine + 2 Oxygen + H+ <=> NADP+ + 2 Nitric oxide + 2 L-Citrulline + 2 H2O (R00111, EC 1.14.13.39). Catalysed by nitric-oxide synthase, brain: NOS1; nitric-oxide synthase, inducible: NOS2.
* 4-Guanidinobutanoate <=> 4-Aminobutanoate. L-Arginine + 4-Aminobutanoate <=> L-Ornithine + 4-Guanidinobutanoate (R01989, EC 2.1.4.1). Catalysed by glycine amidinotransferase: GATM.
* 4-Aminobutanoate <=> Homocarnosine. Homocarnosine + H2O <=> 4-Aminobutanoate + L-Histidine (R01992, EC 3.4.13.18, 3.4.13.20). Catalysed by beta-Ala-His dipeptidase: CNDP1; cytosolic nonspecific dipeptidase: CNDP2.
* D-Arginine <=> 5-Guanidino-2-oxopentanoate. D-Arginine + H2O + Oxygen <=> 5-Guanidino-2-oxopentanoate + Ammonia + Hydrogen peroxide (R02923, EC 1.4.3.3). Catalysed by D-amino-acid oxidase: DAO.
* L-Citrulline <=> L-Arginine. 2 L-Arginine + 4 Oxygen + 3 NADPH + 3 H+ <=> 2 Nitric oxide + 2 L-Citrulline + 3 NADP+ + 4 H2O (R00557, EC 1.14.13.39). Catalysed by nitric-oxide synthase, brain: NOS1; nitric-oxide synthase, inducible: NOS2.
* Pyridoxamine phosphate <=> Pyridoxamine. Pyridoxamine + Orthophosphate <=> Pyridoxamine phosphate + H2O (R02494, EC 3.1.3.74). Catalysed by pyridoxal phosphate phosphatase PHOSPHO2: ACYUVP_012850, ACYUVP_012913, PHOSPHO2.
* D-Gluconic acid <=> D-Glucono-1,5-lactone. D-Glucono-1,5-lactone + H2O <=> D-Gluconic acid (R01519, EC 3.1.1.17). Catalysed by gluconolactonase: RGN.
* D-Gluconic acid <=> 6-Phospho-D-gluconate. ATP + D-Gluconic acid <=> ADP + 6-Phospho-D-gluconate (R01737, EC 2.7.1.12). Catalysed by gluconokinase: IDNK (307189506).
* Pregnenolone <=> 3beta-Hydroxypregn-5-en-20-one sulfate. Pregnenolone + Sulfate <=> 3beta-Hydroxypregn-5-en-20-one sulfate + H2O (R08942, EC 3.1.6.2). Catalysed by steryl-sulfatase: STS.
* 11beta-Hydroxyandrost-4-ene-3,17-dione <=> Adrenosterone. 11beta-Hydroxyandrost-4-ene-3,17-dione + NADP+ <=> Adrenosterone + NADPH + H+ (R04758, EC 1.1.1.146). Catalysed by corticosteroid 11-beta-dehydrogenase isozyme 1: HSD11B1L, HSD11B1.
* Androstenedione <=> 5alpha-Androstane-3,17-dione. 5alpha-Androstane-3,17-dione + NADP+ <=> Androstenedione + NADPH + H+ (R10242, EC 1.3.1.22). Catalysed by 3-oxo-5-alpha-steroid 4-dehydrogenase 2: SRD5A2; 3-oxo-5-alpha-steroid 4-dehydrogenase 3 / polyprenol reductase: ACYUVP_007871, SRD5A3.
* Dehydroepiandrosterone <=> Dehydroepiandrosterone sulfate. Dehydroepiandrosterone sulfate + H2O <=> Dehydroepiandrosterone + Sulfate (R03404, EC 3.1.6.2). Catalysed by steryl-sulfatase: STS.
* Estrone <=> Estradiol-17beta. Estradiol-17beta + NAD+ <=> Estrone + NADH + H+ (R02352, EC 1.1.1.62). Catalysed by 17beta-estradiol 17-dehydrogenase: HSD17B1 (307176964); 17beta-estradiol 17-dehydrogenase / very-long-chain 3-oxoacyl-CoA reductase: HSD17B12 (307191045); 17beta-estradiol 17-dehydrogenase / 3alpha(17beta)-hydroxysteroid dehydrogenase (NAD+): HSD17B2; 17beta-estradiol 17-dehydrogenase / 3alpha(17beta)-hydroxysteroid dehydrogenase (NAD+) / 3-oxoacyl-[acyl-carrier protein] reductase alpha subunit: HSD17B8.
* Estradiol-17beta <=> Estriol. Estradiol-17beta + H+ + Oxygen + NADPH <=> Estriol + NADP+ + H2O (R03089, EC 1.14.14.1). Catalysed by cytochrome P450 family 1 subfamily A1: CYP1A1.
* Estriol <=> 16alpha-Hydroxyestrone. Estriol + NAD+ <=> 16alpha-Hydroxyestrone + NADH + H+ (R04681, EC 1.1.1.62). Catalysed by 17beta-estradiol 17-dehydrogenase: HSD17B1; 17beta-estradiol 17-dehydrogenase / very-long-chain 3-oxoacyl-CoA reductase: HSD17B12; 17beta-estradiol 17-dehydrogenase / 3alpha(17beta)-hydroxysteroid dehydrogenase (NAD+): HSD17B2; 17beta-estradiol 17-dehydrogenase / 3alpha(17beta)-hydroxysteroid dehydrogenase (NAD+) / 3-oxoacyl-[acyl-carrier protein] reductase alpha subunit: HSD17B8.
* Estriol <=> 16alpha-Hydroxyestrone. Estriol + NADP+ <=> 16alpha-Hydroxyestrone + NADPH + H+ (R04682, EC 1.1.1.62). Catalysed by 17beta-estradiol 17-dehydrogenase: HSD17B1; 17beta-estradiol 17-dehydrogenase / very-long-chain 3-oxoacyl-CoA reductase: HSD17B12; 17beta-estradiol 17-dehydrogenase / 3alpha(17beta)-hydroxysteroid dehydrogenase (NAD+): HSD17B2; 17beta-estradiol 17-dehydrogenase / 3alpha(17beta)-hydroxysteroid dehydrogenase (NAD+) / 3-oxoacyl-[acyl-carrier protein] reductase alpha subunit: HSD17B8.
* Estrone <=> Estradiol-17beta. Estradiol-17beta + NADP+ <=> Estrone + NADPH + H+ (R02353, EC 1.1.1.62). Catalysed by 17beta-estradiol 17-dehydrogenase: HSD17B1; 17beta-estradiol 17-dehydrogenase / very-long-chain 3-oxoacyl-CoA reductase: HSD17B12; 17beta-estradiol 17-dehydrogenase / 3alpha(17beta)-hydroxysteroid dehydrogenase (NAD+): HSD17B2; 17beta-estradiol 17-dehydrogenase / 3alpha(17beta)-hydroxysteroid dehydrogenase (NAD+) / 3-oxoacyl-[acyl-carrier protein] reductase alpha subunit: HSD17B8.
* Thymidine <=> dTMP. ATP + Thymidine <=> ADP + dTMP (R01567, EC 2.7.1.21). Catalysed by thymidine kinase: TK1 (307177700), TK2 (307178584).
* dTMP <=> dTDP. dTDP + H2O <=> dTMP + Orthophosphate (R02092, EC 3.6.1.5). Catalysed by apyrase: ENTPD1, ENTPD3.
* dTDP <=> dTTP. dTTP + H2O <=> dTDP + Orthophosphate (R02095, EC 3.6.1.5). Catalysed by apyrase: ENTPD1, ENTPD3.
* dTTP <=> dTMP. dTTP + H2O <=> dTMP + Diphosphate (R11323, EC 3.6.1.9). Catalysed by ectonucleotide pyrophosphatase/phosphodiesterase family member 1/3: ENPP3, ENPP1.
* Thymidine <=> dTMP. dTMP + H2O <=> Thymidine + Orthophosphate (R01569, EC 3.1.3.5, 3.1.3.89). Catalysed by 5'-nucleotidase: NT5C2, NT5M, NT5C, NT5C1A, NT5C1B; 5'-deoxynucleotidase: HDDC2, ACYUVP_021430.
* Sialyl T antigen <=> (Gal)1 (GalNAc)1 (Neu5Ac)2 (Ser/Thr)1. CMP-N-acetylneuraminate + Sialyl T antigen <=> CMP + G00027 (R05914, EC 2.4.3.7). Catalysed by N-acetylgalactosaminide alpha-2,6-sialyltransferase (sialyltransferase 7D): ST6GALNAC4 (307188863).
* (GalNAc)1 (GlcNAc)1 (Ser/Thr)1 <=> (Gal)1 (GalNAc)1 (GlcNAc)1 (Ser/Thr)1. UDP-D-galactose + G00031 <=> UDP + G00032 (R07628, EC 2.4.1.-). Catalysed by beta-1,4-galactosyltransferase 5: ACYUVP_013295, B4GALT5.
* Biotin <=> Biotinyl-5'-AMP. ATP + Biotin <=> Diphosphate + Biotinyl-5'-AMP (R01074, EC 6.3.4.10, 6.3.4.11, 6.3.4.15, 6.3.4.9). Catalysed by biotin---protein ligase: HLCS (307187344).
* Biotinyl-5'-AMP <=> Holo-[carboxylase]. Biotinyl-5'-AMP + Apo-[carboxylase] <=> AMP + Holo-[carboxylase] (R05145, EC 6.3.4.10, 6.3.4.11, 6.3.4.15, 6.3.4.9). Catalysed by biotin---protein ligase: HLCS.
* Maltose <=> D-Glucose. Maltose + H2O <=> 2 D-Glucose (R00028, EC 3.2.1.20). Catalysed by lysosomal alpha-glucosidase: GAA; neutral alpha-glucosidase C: GANC.
* 6-Pyruvoyltetrahydropterin <=> 6-Lactoyl-5,6,7,8-tetrahydropterin. 6-Lactoyl-5,6,7,8-tetrahydropterin + NADP+ <=> 6-Pyruvoyltetrahydropterin + NADPH + H+ (R04285, EC 1.1.1.184, 1.1.1.21). Catalysed by aldehyde reductase: ACYUVP_017106; carbonyl reductase 1: ACYUVP_011756 (307186483).
* 6-Lactoyl-5,6,7,8-tetrahydropterin <=> Tetrahydrobiopterin. Tetrahydrobiopterin + NADP+ <=> 6-Lactoyl-5,6,7,8-tetrahydropterin + NADPH + H+ (R01813, EC 1.1.1.153). Catalysed by sepiapterin reductase: SPR.
* Tetrahydrobiopterin <=> Dihydrobiopterin. Dihydrobiopterin + NADH + H+ <=> Tetrahydrobiopterin + NAD+ (R01793, EC 1.5.1.34). Catalysed by dihydropteridine reductase: QDPR (307186002).
* 7,8-Dihydrobiopterin <=> Sepiapterin. 7,8-Dihydrobiopterin + NADP+ <=> Sepiapterin + NADPH + H+ (R02975, EC 1.1.1.153, 1.1.1.184). Catalysed by sepiapterin reductase: SPR; carbonyl reductase 1: ACYUVP_011756.
* Tetrahydrobiopterin <=> Dihydrobiopterin. Dihydrobiopterin + NADPH + H+ <=> Tetrahydrobiopterin + NADP+ (R01794, EC 1.5.1.34). Catalysed by dihydropteridine reductase: QDPR.
* Tetrahydrobiopterin <=> 4a-Hydroxytetrahydrobiopterin. L-Tyrosine + Tetrahydrobiopterin + Oxygen <=> 3,4-Dihydroxy-L-phenylalanine + 4a-Hydroxytetrahydrobiopterin (R07212, EC 1.14.16.2). Catalysed by tyrosine 3-monooxygenase: TH.
* Tetrahydrobiopterin <=> 6-(1'-Hydroxy-2'-oxopropyl)-tetrahydropterin. Tetrahydrobiopterin + NADP+ <=> 6-(1'-Hydroxy-2'-oxopropyl)-tetrahydropterin + NADPH + H+ (R11764, EC 1.1.1.21). Catalysed by aldehyde reductase: ACYUVP_017106.
* 6-(1'-Hydroxy-2'-oxopropyl)-tetrahydropterin <=> 6-Pyruvoyltetrahydropterin. 6-(1'-Hydroxy-2'-oxopropyl)-tetrahydropterin + NADP+ <=> 6-Pyruvoyltetrahydropterin + NADPH + H+ (R11763, EC 1.1.1.153). Catalysed by sepiapterin reductase: SPR.
* Tetrahydrobiopterin <=> 7,8-Dihydrobiopterin. Tetrahydrobiopterin + NADP+ <=> 7,8-Dihydrobiopterin + NADPH + H+ (R11765, EC 1.5.1.3). Catalysed by dihydrofolate reductase: DHFR, ACYUVP_016038, ACYUVP_016713, ACYUVP_023474.
* Tyramine <=> 4-Hydroxyphenylacetaldehyde. Tyramine + H2O + Oxygen <=> 4-Hydroxyphenylacetaldehyde + Ammonia + Hydrogen peroxide (R02382, EC 1.4.3.21). Catalysed by primary-amine oxidase: AOC2, AOC3.
* Very-long-chain acyl-CoA <=> Very-long-chain trans-2,3-dehydroacyl-CoA. Very-long-chain acyl-CoA + NADP+ <=> Very-long-chain trans-2,3-dehydroacyl-CoA + NADPH + H+ (R10828, EC 1.3.1.93). Catalysed by very-long-chain enoyl-CoA reductase: TECR (307184420).
* 1,3-Diaminopropane <=> 3-Aminopropanal. 1,3-Diaminopropane + Oxygen + H2O <=> 3-Aminopropanal + Ammonia + Hydrogen peroxide (R03139, EC 1.4.3.21). Catalysed by primary-amine oxidase: AOC2, AOC3.
* Sphinganine <=> Sphinganine 1-phosphate. ATP + Sphinganine <=> ADP + Sphinganine 1-phosphate (R02976, EC 2.7.1.91). Catalysed by sphingosine kinase: SPHK1, SPHK2.
* Sphinganine <=> Dihydroceramide. Dihydroceramide + H2O <=> Fatty acid + Sphinganine (R06518, EC 3.5.1.23). Catalysed by dihydroceramidase: ACER3 (307190860); acid ceramidase: ASAH1.
* Sphinganine <=> Sphinganine 1-phosphate. Sphinganine 1-phosphate + H2O <=> Sphinganine + Orthophosphate (R06520, EC 3.1.3.4). Catalysed by phospholipid phosphatase: PLPP2, PLPP1, PLPP3; sphingosine-1-phosphate phosphatase 1: SGPP1 (307181594).
* Phytosphingosine <=> Phytoceramide. Phytoceramide + H2O <=> Fatty acid + Phytosphingosine (R06528, EC 3.5.1.23). Catalysed by acid ceramidase: ASAH1.
* N-Acylsphingosine <=> Ceramide 1-phosphate. ATP + N-Acylsphingosine <=> ADP + Ceramide 1-phosphate (R01495, EC 2.7.1.138). Catalysed by ceramide kinase: CERK (307194214).
* N-Acylsphingosine <=> Sphingosine. Acyl-CoA + Sphingosine <=> CoA + N-Acylsphingosine (R01496, EC 2.3.1.297, 2.3.1.298). Catalysed by very-long-chain ceramide synthase / ultra-long-chain ceramide synthase: CERS3.
* Sphingosine <=> Sphingosine 1-phosphate. Sphingosine 1-phosphate + H2O <=> Sphingosine + Orthophosphate (R06521, EC 3.1.3.4). Catalysed by phospholipid phosphatase: PLPP2, PLPP1, PLPP3; sphingosine-1-phosphate phosphatase 1: SGPP1.
* Sphingosine <=> Psychosine. Psychosine + H2O <=> D-Galactose + Sphingosine (R13179, EC 3.2.1.46). Catalysed by galactosylceramidase: GALC (307181585).
* N-Acylsphingosine <=> Glucosylceramide. Glucosylceramide + H2O <=> D-Glucose + N-Acylsphingosine (R01498, EC 3.2.1.45). Catalysed by non-lysosomal glucosylceramidase: GBA2 (307189101).
* N-Acylsphingosine <=> Sphingomyelin. Sphingomyelin + H2O <=> N-Acylsphingosine + Choline phosphate (R02541, EC 3.1.4.12). Catalysed by sphingomyelin phosphodiesterase: SMPD1 (307189751); sphingomyelin phosphodiesterase 2: SMPD2 (307195614); sphingomyelin phosphodiesterase 3: SMPD3 (307179026).
* N-Acylsphingosine <=> Galactosylceramide. Galactosylceramide + H2O <=> D-Galactose + N-Acylsphingosine (R03617, EC 3.2.1.46). Catalysed by galactosylceramidase: GALC.
* Galactosylceramide <=> GM4. Galactosylceramide + N-Acetylneuraminate <=> GM4 + H2O (R04018, EC 3.2.1.18). Catalysed by sialidase-1: NEU1 (307192677).
* Galactosylceramide <=> Sulfatide. Sulfatide + H2O <=> Galactosylceramide + Sulfate (R04856, EC 3.1.6.8). Catalysed by arylsulfatase A: ARSA (307194112).
* N-Acylsphingosine <=> Ceramide 1-phosphate. Ceramide 1-phosphate + H2O <=> N-Acylsphingosine + Orthophosphate (R06522, EC 3.1.3.4). Catalysed by phospholipid phosphatase: PLPP2, PLPP1, PLPP3; sphingosine-1-phosphate phosphatase 1: SGPP1.
* N-Acylsphingosine <=> Sphingomyelin. N-Acylsphingosine + Phosphatidylcholine <=> Sphingomyelin + 1,2-Diacyl-sn-glycerol (R08969, EC 2.7.8.27). Catalysed by sphingomyelin synthase / ceramide phosphoethanolamine synthase / phosphatidylethanolamine phospholipase C: SGMS1 (307175679), SGMS2 (307186204).
* S-(Hydroxymethyl)glutathione <=> S-Formylglutathione. S-(Hydroxymethyl)glutathione + NAD+ <=> S-Formylglutathione + NADH + H+ (R06983, EC 1.1.1.284). Catalysed by S-(hydroxymethyl)glutathione dehydrogenase / alcohol dehydrogenase: ACYUVP_010667, ACYUVP_016795.
* (GlcNAc)2 (Man)5 (Asn)1 <=> (GlcNAc)3 (Man)5 (Asn)1. UDP-N-acetyl-D-glucosamine + G00012 <=> UDP + G00013 (R05983, EC 2.4.1.101). Catalysed by alpha-1,3-mannosyl-glycoprotein beta-1,2-N-acetylglucosaminyltransferase: MGAT1 (307185073).
* (GalNAc)2 (GlcA)1 (S)2 <=> DWA-2. G12336 + H2O <=> DWA-2 + N-Acetylgalactosamine 4-sulfate (R07825, EC 3.2.1.35). Catalysed by hyaluronoglucosaminidase: HYAL4.
* Molybdoenzyme molybdenum cofactor <=> Thio-molybdenum cofactor. Molybdoenzyme molybdenum cofactor + L-Cysteine + Reduced acceptor + H+ <=> Thio-molybdenum cofactor + L-Alanine + H2O + Acceptor (R11583, EC 2.8.1.9). Catalysed by molybdenum cofactor sulfurtransferase: MOCOS (307197060).
* Dopamine <=> 3,4-Dihydroxyphenylacetaldehyde. Dopamine + H2O + Oxygen <=> 3,4-Dihydroxyphenylacetaldehyde + Ammonia + Hydrogen peroxide (R04300, EC 1.4.3.21). Catalysed by primary-amine oxidase: AOC2, AOC3.
* Dopamine <=> 3-Methoxytyramine. S-Adenosyl-L-methionine + Dopamine <=> S-Adenosyl-L-homocysteine + 3-Methoxytyramine (R04301, EC 2.1.1.6). Catalysed by catechol O-methyltransferase: TOMT (307190130), COMT (307197027).
* Homovanillate <=> 3,4-Dihydroxyphenylacetate. S-Adenosyl-L-methionine + 3,4-Dihydroxyphenylacetate <=> S-Adenosyl-L-homocysteine + Homovanillate (R03304, EC 2.1.1.6). Catalysed by catechol O-methyltransferase: TOMT, COMT.
* gamma-L-Glutamyl-L-cysteine <=> 5-Oxoproline + L-Cysteine (R02743, EC 4.3.2.9). Catalysed by gamma-glutamylcyclotransferase: GGCT (307191215).
* 5-Oxoproline <=> L-Glutamate. ATP + 5-Oxoproline + 2 H2O <=> ADP + Orthophosphate + L-Glutamate (R00251, EC 3.5.2.9). Catalysed by 5-oxoprolinase (ATP-hydrolysing): OPLAH (307175842).
* Propanoate <=> Propanoyl-CoA. ATP + Propanoate + CoA <=> AMP + Diphosphate + Propanoyl-CoA (R00925, EC 6.2.1.1, 6.2.1.17). Catalysed by acetyl-CoA synthetase: ACSS1, ACSS2; propionyl-CoA synthetase: ACSS3 (307194073).
* D-Tagatose 6-phosphate <=> D-Tagatose 1,6-bisphosphate. D-Tagatose 6-phosphate + ATP <=> D-Tagatose 1,6-bisphosphate + ADP (R03236, EC 2.7.1.11). Catalysed by 6-phosphofructokinase 1: PFKP, PFKL, PFKM.
* D-Tagatose 6-phosphate <=> D-Tagatose 1,6-bisphosphate. CTP + D-Tagatose 6-phosphate <=> CDP + D-Tagatose 1,6-bisphosphate (R03237, EC 2.7.1.11). Catalysed by 6-phosphofructokinase 1: PFKP, PFKL, PFKM.
* D-Tagatose 6-phosphate <=> D-Tagatose 1,6-bisphosphate. UTP + D-Tagatose 6-phosphate <=> UDP + D-Tagatose 1,6-bisphosphate (R03238, EC 2.7.1.11). Catalysed by 6-phosphofructokinase 1: PFKP, PFKL, PFKM.
* D-Tagatose 6-phosphate <=> D-Tagatose 1,6-bisphosphate. ITP + D-Tagatose 6-phosphate <=> IDP + D-Tagatose 1,6-bisphosphate (R03239, EC 2.7.1.11). Catalysed by 6-phosphofructokinase 1: PFKP, PFKL, PFKM.
* D-myo-Inositol 1,4,5-trisphosphate <=> 1D-myo-Inositol 1,3,4,5-tetrakisphosphate. 1D-myo-Inositol 1,3,4,5-tetrakisphosphate + H2O <=> D-myo-Inositol 1,4,5-trisphosphate + Orthophosphate (R03434, EC 3.1.3.62). Catalysed by multiple inositol-polyphosphate phosphatase / 2,3-bisphosphoglycerate 3-phosphatase: MINPP1.
* 1D-myo-Inositol 1,3,4,5-tetrakisphosphate <=> 1D-myo-Inositol 1,3,4-trisphosphate. ATP + 1D-myo-Inositol 1,3,4-trisphosphate <=> ADP + 1D-myo-Inositol 1,3,4,5-tetrakisphosphate (R03428, EC 2.7.1.159). Catalysed by inositol-1,3,4-trisphosphate 5/6-kinase / inositol-tetrakisphosphate 1-kinase: ITPK1.
* D-myo-Inositol 1,4,5-trisphosphate <=> 1D-myo-Inositol 1,4,5,6-tetrakisphosphate. ATP + D-myo-Inositol 1,4,5-trisphosphate <=> ADP + 1D-myo-Inositol 1,4,5,6-tetrakisphosphate (R05800, EC 2.7.1.151). Catalysed by inositol-polyphosphate multikinase: IPMK.
* 1D-myo-Inositol 1,4,5,6-tetrakisphosphate <=> 1D-myo-Inositol 1,3,4,5,6-pentakisphosphate. ATP + 1D-myo-Inositol 1,4,5,6-tetrakisphosphate <=> ADP + 1D-myo-Inositol 1,3,4,5,6-pentakisphosphate (R05801, EC 2.7.1.151). Catalysed by inositol-polyphosphate multikinase: IPMK.
* 4-Aminobutyraldehyde <=> 4-Aminobutanoate. 4-Aminobutyraldehyde + NADP+ + H2O <=> 4-Aminobutanoate + NADPH + H+ (R01986, EC 1.2.1.3). Catalysed by aldehyde dehydrogenase family 9 member A1: ALDH9A1.
* 4-Aminobutyraldehyde <=> 4-Aminobutanoate. 4-Aminobutyraldehyde + NAD+ + H2O <=> 4-Aminobutanoate + NADH + H+ (R02549, EC 1.2.1.3). Catalysed by aldehyde dehydrogenase family 9 member A1: ALDH9A1.
* N-Methylputrescine <=> 1-Methylpyrrolinium. N-Methylputrescine + Oxygen + H+ <=> 1-Methylpyrrolinium + Hydrogen peroxide + Ammonia (R04027, EC 1.4.3.21). Catalysed by primary-amine oxidase: AOC2, AOC3.
* 5-Hydroxy-L-tryptophan <=> 5-Hydroxy-N-formylkynurenine. 5-Hydroxy-L-tryptophan + Oxygen <=> 5-Hydroxy-N-formylkynurenine (R02702, EC 1.13.11.52). Catalysed by indoleamine 2,3-dioxygenase: IDO2, IDO1.
* L-Adrenaline <=> L-Metanephrine. S-Adenosyl-L-methionine + L-Adrenaline <=> S-Adenosyl-L-homocysteine + L-Metanephrine (R02920, EC 2.1.1.6). Catalysed by catechol O-methyltransferase: TOMT, COMT.
* 3,4-Dihydroxymandelaldehyde <=> 3,4-Dihydroxyphenylethyleneglycol. 3,4-Dihydroxyphenylethyleneglycol + NAD+ <=> 3,4-Dihydroxymandelaldehyde + NADH + H+ (R04880, EC 1.1.1.1). Catalysed by S-(hydroxymethyl)glutathione dehydrogenase / alcohol dehydrogenase: ACYUVP_010667, ACYUVP_016795; alcohol dehydrogenase 4: ADH4.
* 3,4-Dihydroxyphenylethyleneglycol <=> 3-Methoxy-4-hydroxyphenylethyleneglycol. S-Adenosyl-L-methionine + 3,4-Dihydroxyphenylethyleneglycol <=> S-Adenosyl-L-homocysteine + 3-Methoxy-4-hydroxyphenylethyleneglycol (R04881, EC 2.1.1.6). Catalysed by catechol O-methyltransferase: TOMT, COMT.
* 3,4-Dihydroxymandelate <=> 3-Methoxy-4-hydroxymandelate. S-Adenosyl-L-methionine + 3,4-Dihydroxymandelate <=> S-Adenosyl-L-homocysteine + 3-Methoxy-4-hydroxymandelate (R04887, EC 2.1.1.6). Catalysed by catechol O-methyltransferase: TOMT, COMT.
* L-Noradrenaline <=> L-Normetanephrine. S-Adenosyl-L-methionine + L-Noradrenaline <=> S-Adenosyl-L-homocysteine + L-Normetanephrine (R02534, EC 2.1.1.6). Catalysed by catechol O-methyltransferase: TOMT, COMT.
